Streptomycin biosynthesis in an organism or community that the file does not name
Subsystem of bin30.mdl (vicru93/Community-scale-metabolic-modelling-in-AD), a genome-scale metabolic model of an organism or community that the file does not name. It holds 7 reactions and 26 genes.
The model file names no subsystems; reactions are grouped by the subsystem or pathway that their identifiers have in BiGG, VMH, KEGG or MetaCyc, so a group may be only a fragment of its pathway.

reaction | equation | compartment | EC | gene rule | PMID
dTTP:alpha-D-glucose-1-phosphate thymidylyltransferase | Glucose-1-phosphate + TTP → PPi + dTDPglucose | cytosol | 2.7.7.24 | bin30.fa_assembly.RAST.CDS.147_mRNA and bin30.fa_assembly.RAST.CDS.147 | -
dTDPglucose 4,6-hydro-lyase | dTDPglucose → H2O + dTDP-4-oxo-6-deoxy-D-glucose | cytosol | 4.2.1.46 | bin30.fa_assembly.RAST.CDS.145_mRNA and bin30.fa_assembly.RAST.CDS.145 | -
dTDP-4-dehydro-6-deoxy-D-glucose 3,5-epimerase | dTDP-4-oxo-6-deoxy-D-glucose ⇌ dTDP-4-oxo-L-rhamnose | cytosol | 5.1.3.13 | bin30.fa_assembly.RAST.CDS.146_mRNA and bin30.fa_assembly.RAST.CDS.146 | -
dTDP-6-deoxy-L-mannose:NADP+ 4-oxidoreductase | NADP + dTDP-rhamnose ⇌ NADPH + H+ + dTDP-4-oxo-L-rhamnose | cytosol | 1.1.1.133 | bin30.fa_assembly.RAST.CDS.2086_mRNA and bin30.fa_assembly.RAST.CDS.2048 and bin30.fa_assembly.RAST.CDS.2048_mRNA and bin30.fa_assembly.RAST.CDS.2086 | -
1D-myo-Inositol 3-phosphate phosphohydrolase | H2O + Inositol 3-phosphate → Phosphate + L-Inositol | cytosol | 3.1.3.25 | bin30.fa_assembly.RAST.CDS.1188_mRNA and bin30.fa_assembly.RAST.CDS.1188 | -
myo-Inositol:NAD+ 2-oxidoreductase | NAD + L-Inositol ⇌ NADH + H+ + 2-Inosose | cytosol | 1.1.1.18 | (bin30.fa_assembly.RAST.CDS.1560 and bin30.fa_assembly.RAST.CDS.210_mRNA and bin30.fa_assembly.RAST.CDS.1108 and bin30.fa_assembly.RAST.CDS.140_mRNA and bin30.fa_assembly.RAST.CDS.140 and bin30.fa_assembly.RAST.CDS.1108_mRNA and bin30.fa_assembly.RAST.CDS.1560_mRNA and bin30.fa_assembly.RAST.CDS.436_mRNA and bin30.fa_assembly.RAST.CDS.436 and bin30.fa_assembly.RAST.CDS.210) or (bin30.fa_assembly.RAST.CDS.74 and bin30.fa_assembly.RAST.CDS.74_mRNA) | -
ATP:D-glucose 6-phosphotransferase | ATP + D-Glucose ⇌ ADP + H+ + D-glucose-6-phosphate | cytosol | 2.7.1.1, 2.7.1.2 | bin30.fa_assembly.RAST.CDS.1577_mRNA and bin30.fa_assembly.RAST.CDS.1577 | -